KB18 (AGStecher/OMM12-Resource): N-acetylglucosamine degradation I
Organism: Acutalibacter muris
4 reactions and 2 genes.

reaction | equation | compartment | EC | gene rule | PMID
N-Acetyl-D-glucosamine-6-phosphate amidohydrolase | H2O + N-Acetyl-D-glucosamine 6-phosphate => Acetate + D-Glucosamine phosphate | cytosol | 3.5.1.25, 3.5.1.80 | QQR28809_1 | -
N-Acetyl-D-galactosamine 6-phosphate amidohydrolase | H2O + N-Acetyl-D-galactosamine 6-phosphate <=> Acetate + D-Galactosamine 6-phosphate | cytosol | 3.5.1.25, 3.5.1.80 | QQR28809_1 | -
D-glucosamine-6-phosphate aminohydrolase (ketol isomerizing) | H2O + D-Glucosamine phosphate => NH3 + D-fructose-6-phosphate | cytosol | 3.5.99.6, 5.3.1.10 | QQR29167_1 | -
D-glucosamine-6-phosphate aminohydrolase (ketol isomerizing) | H2O + D-Glucosamine phosphate => NH3 + 6-O-phosphonato-beta-D-fructofuranose | cytosol | 3.5.99.6, 5.3.1.10 | QQR29167_1 | -

Genes: QQR29167_1, QQR28809_1